Pyruvate metabolism in Latilactobacillus fuchuensis
Subsystem of Latilactobacillus_fuchuensis_ELA214068_testmultiplegenomes (TheMEMOLab/SalmonMicrobialGenomeAtlas_SMGA), a genome-scale metabolic model of Latilactobacillus fuchuensis. It holds 17 reactions and 30 genes.

- Acetaldehyde + Coenzyme A + Nicotinamide adenine dinucleotide ⇌ Acetyl-CoA + proton + Nicotinamide adenine dinucleotide - reduced in the cytosol. acetaldehyde dehydrogenase (acetylating) (EC 1.2.1.10), encoded by (Latilactobacillus_fuchuensis_ELA214068__testmultiplegenomes.RAST.CDS.396 or Latilactobacillus_fuchuensis_ELA214068__testmultiplegenomes.RAST.CDS.455 or Latilactobacillus_fuchuensis_ELA214068__testmultiplegenomes.RAST.CDS.1166 or Latilactobacillus_fuchuensis_ELA214068__testmultiplegenomes.RAST.CDS.1317) or Latilactobacillus_fuchuensis_ELA214068__testmultiplegenomes.RAST.CDS.1166.
- Acetyl-CoA + Carboxybiotin-carboxyl-carrier protein → Holocarboxylase (biotin covalent bound to Lys residue of apoC) + Malonyl-CoA in the cytosol. Acetyl-CoA:carbon-dioxide ligase (ADP-forming), encoded by Latilactobacillus_fuchuensis_ELA214068__testmultiplegenomes.RAST.CDS.1732 and Latilactobacillus_fuchuensis_ELA214068__testmultiplegenomes.RAST.CDS.1733.
- Acetyl-CoA + hydrogenphosphate ⇌ Acetyl phosphate + Coenzyme A in the cytosol. phosphotransacetylase (EC 2.3.1.8), encoded by Latilactobacillus_fuchuensis_ELA214068__testmultiplegenomes.RAST.CDS.1428.
- Acetate + ATP ⇌ Acetyl phosphate + ADP in the cytosol. acetate kinase (EC 2.7.2.1, 2.7.2.15), encoded by Latilactobacillus_fuchuensis_ELA214068__testmultiplegenomes.RAST.CDS.853 or Latilactobacillus_fuchuensis_ELA214068__testmultiplegenomes.RAST.CDS.1474 or Latilactobacillus_fuchuensis_ELA214068__testmultiplegenomes.RAST.CDS.835 or Latilactobacillus_fuchuensis_ELA214068__testmultiplegenomes.RAST.CDS.1689.
- Acetyl phosphate + Water → Acetate + proton + hydrogenphosphate in the cytosol. acylphosphatase (2) (EC 3.6.1.7), encoded by Latilactobacillus_fuchuensis_ELA214068__testmultiplegenomes.RAST.CDS.1226.
- D-Glyceraldehyde + proton + Nicotinamide adenine dinucleotide - reduced ⇌ Glycerol + Nicotinamide adenine dinucleotide in the cytosol. alcohol dehydrogenase (glycerol) (EC 1.1.1.21, 1.1.1.72), encoded by Latilactobacillus_fuchuensis_ELA214068__testmultiplegenomes.RAST.CDS.1317 or Latilactobacillus_fuchuensis_ELA214068__testmultiplegenomes.RAST.CDS.1166 or Latilactobacillus_fuchuensis_ELA214068__testmultiplegenomes.RAST.CDS.455 or Latilactobacillus_fuchuensis_ELA214068__testmultiplegenomes.RAST.CDS.396.
- proton + Nicotinamide adenine dinucleotide - reduced + Propanal ⇌ Nicotinamide adenine dinucleotide + 1-Propanol in the cytosol. alcohol dehydrogenase Propanal, encoded by (Latilactobacillus_fuchuensis_ELA214068__testmultiplegenomes.RAST.CDS.455 or Latilactobacillus_fuchuensis_ELA214068__testmultiplegenomes.RAST.CDS.396 or Latilactobacillus_fuchuensis_ELA214068__testmultiplegenomes.RAST.CDS.1317 or Latilactobacillus_fuchuensis_ELA214068__testmultiplegenomes.RAST.CDS.1166) or Latilactobacillus_fuchuensis_ELA214068__testmultiplegenomes.RAST.CDS.834.
- glycerone + Phosphoenolpyruvate → Dihydroxyacetone phosphate + Pyruvate in the cytosol. Dihydroxyacetone phosphotransferase (EC 2.7.1.121), encoded by Latilactobacillus_fuchuensis_ELA214068__testmultiplegenomes.RAST.CDS.1342 or Latilactobacillus_fuchuensis_ELA214068__testmultiplegenomes.RAST.CDS.741 or Latilactobacillus_fuchuensis_ELA214068__testmultiplegenomes.RAST.CDS.741 or Latilactobacillus_fuchuensis_ELA214068__testmultiplegenomes.RAST.CDS.740 or Latilactobacillus_fuchuensis_ELA214068__testmultiplegenomes.RAST.CDS.739.
- Dihydroxyacetone phosphate → methylglyoxal + hydrogenphosphate in the cytosol. Methylglyoxal Synthase (EC 4.2.3.3), encoded by Latilactobacillus_fuchuensis_ELA214068__testmultiplegenomes.RAST.CDS.1791.
- Reduced glutathione + methylglyoxal → (R)-S-lactoylglutathionate(1-) in the cytosol. Lactoylglutathione Lyase (EC 4.4.1.5), encoded by Latilactobacillus_fuchuensis_ELA214068__testmultiplegenomes.RAST.CDS.787.
- 2-Oxobutanoate + proton + Pyruvate → (S)-2-Aceto-2-hydroxybutanoate + Carbon dioxide in the cytosol. 2-aceto-2-hydroxybutanoate synthase (EC 2.2.1.6), encoded by Latilactobacillus_fuchuensis_ELA214068__testmultiplegenomes.RAST.CDS.558.
- Coenzyme A + Nicotinamide adenine dinucleotide + Pyruvate → Acetyl-CoA + Carbon dioxide + Nicotinamide adenine dinucleotide - reduced in the cytosol. pyruvate dehydrogenase (EC 1.2.1, 1.2.1.51, 1.2.4.1), encoded by Latilactobacillus_fuchuensis_ELA214068__testmultiplegenomes.RAST.CDS.1118 or Latilactobacillus_fuchuensis_ELA214068__testmultiplegenomes.RAST.CDS.1117 or Latilactobacillus_fuchuensis_ELA214068__testmultiplegenomes.RAST.CDS.1115 or Latilactobacillus_fuchuensis_ELA214068__testmultiplegenomes.RAST.CDS.1116.
- Coenzyme A + Pyruvate → Acetyl-CoA + Formate in the cytosol. pyruvate formate lyase (EC 2.3.1.54), encoded by Latilactobacillus_fuchuensis_ELA214068__testmultiplegenomes.RAST.CDS.229.
- proton + O2 + hydrogenphosphate + Pyruvate → Acetyl phosphate + Carbon dioxide + Hydrogen peroxide in the cytosol. pyruvate oxidase, encoded by Latilactobacillus_fuchuensis_ELA214068__testmultiplegenomes.RAST.CDS.633 or Latilactobacillus_fuchuensis_ELA214068__testmultiplegenomes.RAST.CDS.1566.
- L-lactate + Ubiquinone-8 → Pyruvate + Ubiquinol-8 in the cytosol. L-Lactate dehydrogenase (ubiquinone) (EC 1.1.2.3), encoded by Latilactobacillus_fuchuensis_ELA214068__testmultiplegenomes.RAST.CDS.650 or Latilactobacillus_fuchuensis_ELA214068__testmultiplegenomes.RAST.CDS.766.
- L-lactate + Menaquinone 8 → Menaquinol 8 + Pyruvate in the cytosol. L-Lactate dehydrogenase (menaquinone) (EC 1.1.2.3), encoded by Latilactobacillus_fuchuensis_ELA214068__testmultiplegenomes.RAST.CDS.650 or Latilactobacillus_fuchuensis_ELA214068__testmultiplegenomes.RAST.CDS.766.
- L-malate + Nicotinamide adenine dinucleotide phosphate → Carbon dioxide + Nicotinamide adenine dinucleotide phosphate - reduced + Pyruvate in the cytosol. Malic Enzyme (NADP) (EC 1.1.1.40), encoded by Latilactobacillus_fuchuensis_ELA214068__testmultiplegenomes.RAST.CDS.775.